# Fatty acid metabolism - Staphylococcus aureus subsp. aureus MRSA252 (MRSA)
KEGG pathway sar01212
Organism: Staphylococcus aureus subsp. aureus MRSA252 (MRSA) (Prokaryotes > Bacteria > Bacilli > Staphylococcus)
Projected from a reference pathway through KEGG orthologs, so not all of it need apply to this organism.
Class: Pathway map

## Fatty acid biosynthesis, elongation (module M00083, complete in this genome)
1. Acetyl-[acyl-carrier protein] + Malonyl-[acyl-carrier protein] => Acetoacetyl-[acp]. Acetyl-[acyl-carrier protein] + Malonyl-[acyl-carrier protein] <=> Acetoacetyl-[acp] + CO2 + Acyl-carrier protein (R04355, EC 2.3.1.179). Catalysed by 3-oxoacyl-[acyl-carrier-protein] synthase II: fabF (SAR0947).
2. Acetoacetyl-[acp] => (3R)-3-Hydroxybutanoyl-[acyl-carrier protein]. (3R)-3-Hydroxybutanoyl-[acyl-carrier protein] + NADP+ <=> Acetoacetyl-[acp] + NADPH + H+ (R04533, EC 1.1.1.100). Catalysed by 3-oxoacyl-[acyl-carrier protein] reductase: fabG (SAR1207), SAR1256.
3. (3R)-3-Hydroxybutanoyl-[acyl-carrier protein] => But-2-enoyl-[acyl-carrier protein]. (3R)-3-Hydroxybutanoyl-[acyl-carrier protein] <=> But-2-enoyl-[acyl-carrier protein] + H2O (R04428, EC 4.2.1.59). Catalysed by 3-hydroxyacyl-[acyl-carrier-protein] dehydratase: fabZ (SAR2187).
4. But-2-enoyl-[acyl-carrier protein] => Butyryl-[acp]. Butyryl-[acp] + NAD+ <=> But-2-enoyl-[acyl-carrier protein] + NADH + H+ (R04429, EC 1.3.1.9). Catalysed by enoyl-[acyl-carrier protein] reductase I: fabI (SAR0978). Alternatively: Butyryl-[acp] + NADP+ <=> But-2-enoyl-[acyl-carrier protein] + NADPH + H+ (R04430, EC 1.3.1.10). Catalysed by enoyl-[acyl-carrier protein] reductase I: fabI.
5. Butyryl-[acp] + Malonyl-[acyl-carrier protein] => 3-Oxohexanoyl-[acp]. Butyryl-[acp] + Malonyl-[acyl-carrier protein] <=> 3-Oxohexanoyl-[acp] + CO2 + Acyl-carrier protein (R04952, EC 2.3.1.179). Catalysed by 3-oxoacyl-[acyl-carrier-protein] synthase II: fabF.
6. 3-Oxohexanoyl-[acp] => (3R)-3-Hydroxyhexanoyl-[acyl-carrier protein]. (3R)-3-Hydroxyhexanoyl-[acyl-carrier protein] + NADP+ <=> 3-Oxohexanoyl-[acp] + NADPH + H+ (R04953, EC 1.1.1.100). Catalysed by 3-oxoacyl-[acyl-carrier protein] reductase: fabG, SAR1256.
7. (3R)-3-Hydroxyhexanoyl-[acyl-carrier protein] => trans-Hex-2-enoyl-[acp]. (3R)-3-Hydroxyhexanoyl-[acyl-carrier protein] <=> trans-Hex-2-enoyl-[acp] + H2O (R04954, EC 4.2.1.59). Catalysed by 3-hydroxyacyl-[acyl-carrier-protein] dehydratase: fabZ.
8. trans-Hex-2-enoyl-[acp] => Hexanoyl-[acp]. Hexanoyl-[acp] + NAD+ <=> trans-Hex-2-enoyl-[acp] + NADH + H+ (R04955, EC 1.3.1.9). Catalysed by enoyl-[acyl-carrier protein] reductase I: fabI. Alternatively: Hexanoyl-[acp] + NADP+ <=> trans-Hex-2-enoyl-[acp] + NADPH + H+ (R04956, EC 1.3.1.10). Catalysed by enoyl-[acyl-carrier protein] reductase I: fabI.
9. Hexanoyl-[acp] + Malonyl-[acyl-carrier protein] => 3-Oxooctanoyl-[acp]. Hexanoyl-[acp] + Malonyl-[acyl-carrier protein] <=> 3-Oxooctanoyl-[acp] + CO2 + Acyl-carrier protein (R04957, EC 2.3.1.179). Catalysed by 3-oxoacyl-[acyl-carrier-protein] synthase II: fabF.
10. 3-Oxooctanoyl-[acp] => (3R)-3-Hydroxyoctanoyl-[acyl-carrier protein]. (3R)-3-Hydroxyoctanoyl-[acyl-carrier protein] + NADP+ <=> 3-Oxooctanoyl-[acp] + NADPH + H+ (R04536, EC 1.1.1.100). Catalysed by 3-oxoacyl-[acyl-carrier protein] reductase: fabG, SAR1256.
11. (3R)-3-Hydroxyoctanoyl-[acyl-carrier protein] => trans-Oct-2-enoyl-[acp]. (3R)-3-Hydroxyoctanoyl-[acyl-carrier protein] <=> trans-Oct-2-enoyl-[acp] + H2O (R04537, EC 4.2.1.59). Catalysed by 3-hydroxyacyl-[acyl-carrier-protein] dehydratase: fabZ.
12. trans-Oct-2-enoyl-[acp] => Octanoyl-[acp]. Octanoyl-[acp] + NAD+ <=> trans-Oct-2-enoyl-[acp] + NADH + H+ (R04958, EC 1.3.1.9). Catalysed by enoyl-[acyl-carrier protein] reductase I: fabI. Alternatively: Octanoyl-[acp] + NADP+ <=> trans-Oct-2-enoyl-[acp] + NADPH + H+ (R04959, EC 1.3.1.10). Catalysed by enoyl-[acyl-carrier protein] reductase I: fabI.
13. Octanoyl-[acp] + Malonyl-[acyl-carrier protein] => 3-Oxodecanoyl-[acp]. Octanoyl-[acp] + Malonyl-[acyl-carrier protein] <=> 3-Oxodecanoyl-[acp] + CO2 + Acyl-carrier protein (R04960, EC 2.3.1.179). Catalysed by 3-oxoacyl-[acyl-carrier-protein] synthase II: fabF.
14. 3-Oxodecanoyl-[acp] => (3R)-3-Hydroxydecanoyl-[acyl-carrier protein]. (3R)-3-Hydroxydecanoyl-[acyl-carrier protein] + NADP+ <=> 3-Oxodecanoyl-[acp] + NADPH (R04534, EC 1.1.1.100). Catalysed by 3-oxoacyl-[acyl-carrier protein] reductase: fabG, SAR1256.
15. (3R)-3-Hydroxydecanoyl-[acyl-carrier protein] => trans-Dec-2-enoyl-[acp]. (3R)-3-Hydroxydecanoyl-[acyl-carrier protein] <=> trans-Dec-2-enoyl-[acp] + H2O (R04535, EC 4.2.1.59). Catalysed by 3-hydroxyacyl-[acyl-carrier-protein] dehydratase: fabZ.
16. trans-Dec-2-enoyl-[acp] => Decanoyl-[acp]. Decanoyl-[acp] + NAD+ <=> trans-Dec-2-enoyl-[acp] + NADH + H+ (R04961, EC 1.3.1.9). Catalysed by enoyl-[acyl-carrier protein] reductase I: fabI. Alternatively: Decanoyl-[acp] + NADP+ <=> trans-Dec-2-enoyl-[acp] + NADPH + H+ (R04962, EC 1.3.1.10). Catalysed by enoyl-[acyl-carrier protein] reductase I: fabI.
17. Decanoyl-[acp] + Malonyl-[acyl-carrier protein] => 3-Oxododecanoyl-[acp]. Decanoyl-[acp] + Malonyl-[acyl-carrier protein] <=> 3-Oxododecanoyl-[acp] + CO2 + Acyl-carrier protein (R04963, EC 2.3.1.179). Catalysed by 3-oxoacyl-[acyl-carrier-protein] synthase II: fabF.
18. 3-Oxododecanoyl-[acp] => (3R)-3-Hydroxydodecanoyl-[acyl-carrier protein]. (3R)-3-Hydroxydodecanoyl-[acyl-carrier protein] + NADP+ <=> 3-Oxododecanoyl-[acp] + NADPH + H+ (R04964, EC 1.1.1.100). Catalysed by 3-oxoacyl-[acyl-carrier protein] reductase: fabG, SAR1256.
19. (3R)-3-Hydroxydodecanoyl-[acyl-carrier protein] => trans-Dodec-2-enoyl-[acp]. (3R)-3-Hydroxydodecanoyl-[acyl-carrier protein] <=> trans-Dodec-2-enoyl-[acp] + H2O (R04965, EC 4.2.1.59). Catalysed by 3-hydroxyacyl-[acyl-carrier-protein] dehydratase: fabZ.
20. trans-Dodec-2-enoyl-[acp] => Dodecanoyl-[acyl-carrier protein]. Dodecanoyl-[acyl-carrier protein] + NAD+ <=> trans-Dodec-2-enoyl-[acp] + NADH + H+ (R04724, EC 1.3.1.9). Catalysed by enoyl-[acyl-carrier protein] reductase I: fabI. Alternatively: Dodecanoyl-[acyl-carrier protein] + NADP+ <=> trans-Dodec-2-enoyl-[acp] + NADPH + H+ (R04725, EC 1.3.1.10). Catalysed by enoyl-[acyl-carrier protein] reductase I: fabI.
21. Dodecanoyl-[acyl-carrier protein] + Malonyl-[acyl-carrier protein] => 3-Oxotetradecanoyl-[acp]. Dodecanoyl-[acyl-carrier protein] + Malonyl-[acyl-carrier protein] <=> 3-Oxotetradecanoyl-[acp] + CO2 + Acyl-carrier protein (R04726, EC 2.3.1.179). Catalysed by 3-oxoacyl-[acyl-carrier-protein] synthase II: fabF.
22. 3-Oxotetradecanoyl-[acp] => (3R)-3-Hydroxytetradecanoyl-[acyl-carrier protein]. (3R)-3-Hydroxytetradecanoyl-[acyl-carrier protein] + NADP+ <=> 3-Oxotetradecanoyl-[acp] + NADPH + H+ (R04566, EC 1.1.1.100). Catalysed by 3-oxoacyl-[acyl-carrier protein] reductase: fabG, SAR1256.
23. (3R)-3-Hydroxytetradecanoyl-[acyl-carrier protein] => trans-Tetradec-2-enoyl-[acp]. (3R)-3-Hydroxytetradecanoyl-[acyl-carrier protein] <=> trans-Tetradec-2-enoyl-[acp] + H2O (R04568, EC 4.2.1.59). Catalysed by 3-hydroxyacyl-[acyl-carrier-protein] dehydratase: fabZ.
24. trans-Tetradec-2-enoyl-[acp] => Tetradecanoyl-[acp]. Tetradecanoyl-[acp] + NAD+ <=> trans-Tetradec-2-enoyl-[acp] + NADH + H+ (R04966, EC 1.3.1.9). Catalysed by enoyl-[acyl-carrier protein] reductase I: fabI. Alternatively: Tetradecanoyl-[acp] + NADP+ <=> trans-Tetradec-2-enoyl-[acp] + NADPH + H+ (R04967, EC 1.3.1.10). Catalysed by enoyl-[acyl-carrier protein] reductase I: fabI.
25. Tetradecanoyl-[acp] + Malonyl-[acyl-carrier protein] => 3-Oxohexadecanoyl-[acp]. Tetradecanoyl-[acp] + Malonyl-[acyl-carrier protein] <=> 3-Oxohexadecanoyl-[acp] + CO2 + Acyl-carrier protein (R04968, EC 2.3.1.179). Catalysed by 3-oxoacyl-[acyl-carrier-protein] synthase II: fabF.
26. 3-Oxohexadecanoyl-[acp] => (3R)-3-Hydroxypalmitoyl-[acyl-carrier protein]. (3R)-3-Hydroxypalmitoyl-[acyl-carrier protein] + NADP+ <=> 3-Oxohexadecanoyl-[acp] + NADPH + H+ (R04543, EC 1.1.1.100). Catalysed by 3-oxoacyl-[acyl-carrier protein] reductase: fabG, SAR1256.
27. (3R)-3-Hydroxypalmitoyl-[acyl-carrier protein] => trans-Hexadec-2-enoyl-[acp]. (3R)-3-Hydroxypalmitoyl-[acyl-carrier protein] <=> trans-Hexadec-2-enoyl-[acp] + H2O (R04544, EC 4.2.1.59). Catalysed by 3-hydroxyacyl-[acyl-carrier-protein] dehydratase: fabZ.
28. trans-Hexadec-2-enoyl-[acp] => Hexadecanoyl-[acp]. Hexadecanoyl-[acp] + NAD+ <=> trans-Hexadec-2-enoyl-[acp] + NADH + H+ (R04969, EC 1.3.1.9). Catalysed by enoyl-[acyl-carrier protein] reductase I: fabI. Alternatively: Hexadecanoyl-[acp] + NADP+ <=> trans-Hexadec-2-enoyl-[acp] + NADPH + H+ (R04970, EC 1.3.1.10). Catalysed by enoyl-[acyl-carrier protein] reductase I: fabI.

## Fatty acid biosynthesis, initiation (module M00082, complete in this genome)
1. Acetyl-CoA => Malonyl-CoA. ATP + Acetyl-CoA + HCO3- <=> ADP + Orthophosphate + Malonyl-CoA (R00742, EC 6.4.1.2). Catalysed by acetyl-CoA carboxylase, biotin carboxylase subunit: accC (SAR1604), SAR1685; acetyl-CoA carboxylase carboxyl transferase subunit alpha: accA (SAR1778); acetyl-CoA carboxylase carboxyl transferase subunit beta: accD (SAR1779); acetyl-CoA carboxylase biotin carboxyl carrier protein: accB (SAR1605), SAR1686.
2. Malonyl-CoA => Malonyl-[acyl-carrier protein]. Malonyl-CoA + Acyl-carrier protein <=> CoA + Malonyl-[acyl-carrier protein] (R01626, EC 2.3.1.39). Catalysed by [acyl-carrier-protein] S-malonyltransferase: fabD (SAR1206).
3. From the substrate of step 1: Acetyl-CoA => Acetyl-[acyl-carrier protein]. Reaction R01624. No gene is listed for this step.
4. Acetyl-[acyl-carrier protein] + Malonyl-[acyl-carrier protein] => Acetoacetyl-[acp]. Reaction R04355 (fabF), as in step 1 of module M00083.
Alternative to steps 3-4: Acetyl-CoA + Malonyl-[acyl-carrier protein] => Acetoacetyl-[acp]. Acetyl-CoA + Malonyl-[acyl-carrier protein] <=> Acetoacetyl-[acp] + CoA + CO2 (R10707, EC 2.3.1.180). Catalysed by 3-oxoacyl-[acyl-carrier-protein] synthase III: fabH (SAR0946).

## Further reactions
(S)-3-Hydroxyhexadecanoyl-CoA <=> 3-Oxopalmitoyl-CoA. (S)-3-Hydroxyhexadecanoyl-CoA + NAD+ <=> 3-Oxopalmitoyl-CoA + NADH + H+ (R04737, EC 1.1.1.35). Catalysed by 3-hydroxyacyl-CoA dehydrogenase: fadB (SAR0224).
3-Oxopalmitoyl-CoA <=> Tetradecanoyl-CoA + Acetyl-CoA. Tetradecanoyl-CoA + Acetyl-CoA <=> CoA + 3-Oxopalmitoyl-CoA (R03991, EC 2.3.1.16). Catalysed by acetyl-CoA acyltransferase: fadA (SAR0223).
(S)-3-Hydroxytetradecanoyl-CoA <=> 3-Oxotetradecanoyl-CoA. (S)-3-Hydroxytetradecanoyl-CoA + NAD+ <=> 3-Oxotetradecanoyl-CoA + NADH (R04739, EC 1.1.1.35). Catalysed by 3-hydroxyacyl-CoA dehydrogenase: fadB.
3-Oxotetradecanoyl-CoA <=> Lauroyl-CoA + Acetyl-CoA. Lauroyl-CoA + Acetyl-CoA <=> CoA + 3-Oxotetradecanoyl-CoA (R03858, EC 2.3.1.16). Catalysed by acetyl-CoA acyltransferase: fadA.
(S)-3-Hydroxydodecanoyl-CoA <=> 3-Oxododecanoyl-CoA. (S)-3-Hydroxydodecanoyl-CoA + NAD+ <=> 3-Oxododecanoyl-CoA + NADH + H+ (R04741, EC 1.1.1.35). Catalysed by 3-hydroxyacyl-CoA dehydrogenase: fadB.
3-Oxododecanoyl-CoA <=> Decanoyl-CoA + Acetyl-CoA. Decanoyl-CoA + Acetyl-CoA <=> CoA + 3-Oxododecanoyl-CoA (R04742, EC 2.3.1.16). Catalysed by acetyl-CoA acyltransferase: fadA.
(S)-Hydroxydecanoyl-CoA <=> 3-Oxodecanoyl-CoA. (S)-Hydroxydecanoyl-CoA + NAD+ <=> 3-Oxodecanoyl-CoA + NADH + H+ (R04743, EC 1.1.1.35). Catalysed by 3-hydroxyacyl-CoA dehydrogenase: fadB.
3-Oxodecanoyl-CoA <=> Octanoyl-CoA + Acetyl-CoA. Octanoyl-CoA + Acetyl-CoA <=> CoA + 3-Oxodecanoyl-CoA (R03778, EC 2.3.1.16). Catalysed by acetyl-CoA acyltransferase: fadA.
(S)-3-Hydroxyoctanoyl-CoA <=> 3-Oxooctanoyl-CoA. (S)-3-Hydroxyoctanoyl-CoA + NAD+ <=> 3-Oxooctanoyl-CoA + NADH + H+ (R04745, EC 1.1.1.35). Catalysed by 3-hydroxyacyl-CoA dehydrogenase: fadB.
3-Oxooctanoyl-CoA <=> Hexanoyl-CoA + Acetyl-CoA. Hexanoyl-CoA + Acetyl-CoA <=> CoA + 3-Oxooctanoyl-CoA (R04747, EC 2.3.1.16). Catalysed by acetyl-CoA acyltransferase: fadA.
(S)-Hydroxyhexanoyl-CoA <=> 3-Oxohexanoyl-CoA. (S)-Hydroxyhexanoyl-CoA + NAD+ <=> 3-Oxohexanoyl-CoA + NADH + H+ (R04748, EC 1.1.1.35). Catalysed by 3-hydroxyacyl-CoA dehydrogenase: fadB.
3-Oxohexanoyl-CoA <=> Butanoyl-CoA + Acetyl-CoA. Acetyl-CoA + Butanoyl-CoA <=> CoA + 3-Oxohexanoyl-CoA (R01177, EC 2.3.1.16, 2.3.1.9). Catalysed by acetyl-CoA C-acetyltransferase: thl (SAR0351), SAR0581; acetyl-CoA acyltransferase: fadA.
(S)-3-Hydroxybutanoyl-CoA <=> Acetoacetyl-CoA. (S)-3-Hydroxybutanoyl-CoA + NAD+ <=> Acetoacetyl-CoA + NADH + H+ (R01975, EC 1.1.1.35). Catalysed by 3-hydroxyacyl-CoA dehydrogenase: fadB.
Acetoacetyl-CoA <=> Acetyl-CoA. 2 Acetyl-CoA <=> CoA + Acetoacetyl-CoA (R00238, EC 2.3.1.16, 2.3.1.9). Catalysed by acetyl-CoA C-acetyltransferase: thl, SAR0581; acetyl-CoA acyltransferase: fadA.
Hexadecanoic acid => Palmitoyl-CoA. ATP + Hexadecanoic acid + CoA <=> AMP + Palmitoyl-CoA + Diphosphate (R01280, EC 6.2.1.3). Catalysed by long-chain-fatty-acid---CoA ligase: fadE (SAR0226).
Hexadecanoyl-[acp] => 3-Oxostearoyl-[acp]. Hexadecanoyl-[acp] + Malonyl-[acyl-carrier protein] <=> 3-Oxostearoyl-[acp] + Acyl-carrier protein + CO2 (R07762, EC 2.3.1.179). Catalysed by 3-oxoacyl-[acyl-carrier-protein] synthase II: fabF.
3-Oxostearoyl-[acp] => (3R)-3-Hydroxyoctadecanoyl-[acyl-carrier protein]. 3-Oxostearoyl-[acp] + NADPH + H+ <=> (3R)-3-Hydroxyoctadecanoyl-[acyl-carrier protein] + NADP+ (R07763, EC 1.1.1.100). Catalysed by 3-oxoacyl-[acyl-carrier protein] reductase: fabG, SAR1256.
(3R)-3-Hydroxyoctadecanoyl-[acyl-carrier protein] => (2E)-Octadecenoyl-[acp]. (3R)-3-Hydroxyoctadecanoyl-[acyl-carrier protein] <=> (2E)-Octadecenoyl-[acp] + H2O (R07764, EC 2.3.1.-, 4.2.1.-). Catalysed by 3-hydroxyacyl-[acyl-carrier-protein] dehydratase: fabZ.
(2E)-Octadecenoyl-[acp] => Octadecanoyl-[acyl-carrier protein]. (2E)-Octadecenoyl-[acp] + NADH + H+ <=> Octadecanoyl-[acyl-carrier protein] + NAD+ (R07765, EC 1.3.1.9). Catalysed by enoyl-[acyl-carrier protein] reductase I: fabI.

## Modules complete in this genome
beta-Oxidation, acyl-CoA synthesis (M00086)
Fatty acid biosynthesis, initiation (M00082)
Fatty acid biosynthesis, elongation (M00083)

## Related pathways
Citrate cycle (TCA cycle)
